One subsystem of CBE_2026 (Harry-Pollitt/cbe_draft_gem), a genome-scale metabolic model of an organism or community that the file does not name: 21 reactions and 34 genes.
The model file names no subsystems; reactions are grouped by the subsystem or pathway that their identifiers have in BiGG, VMH, KEGG or MetaCyc, so a group may be only a fragment of its pathway.

- Ethanol + NADP+ ⇌ Acetaldehyde + H+ + NADPH in the cytosol. Alcohol dehydrogenase (ethanol, NADP) (EC 1.1.1.184, 1.1.1.71, 1.1.1.2, 1.1.1.21, 1.1.1.1), encoded by LKBDOH_03342 or LKBDOH_03354. KEGG R00746; MetaNetX MNXR95726.
- D-Glycerate 2-phosphate ⇌ H2O + Phosphoenolpyruvate in the cytosol. Enolase (EC 4.2.1.11), encoded by LKBDOH_02975. Rhea 10166, 10164; KEGG R00658; MetaNetX MNXR97932.
- ADP + H+ + Phosphoenolpyruvate → ATP + Pyruvate in the cytosol. Pyruvate kinase (EC 2.7.1.40), encoded by LKBDOH_00095 or LKBDOH_02343. Rhea 18159, 18158; KEGG R00200; MetaNetX MNXR103371.
- L-Lactate + NAD+ ⇌ H+ + NADH + Pyruvate in the cytosol. L-lactate dehydrogenase (EC 1.1.1.27, 1.1.1.28), encoded by LKBDOH_03669. Rhea 23446, 23444; KEGG R00703; MetaNetX MNXR101040.
- CoA + NAD+ + Pyruvate → Acetyl-CoA + CO2 + NADH in the cytosol. Pyruvate dehydrogenase (EC 1.2.4.1, 1.2.1.51, 2.3.1.168, 2.3.1.12, 1.2.1.-, 1.2.4.2, 1.8.1.4, 1.2.1.104, 1.2.4.4, 2.3.1.61), encoded by LKBDOH_00002 or (LKBDOH_03823 and LKBDOH_03824 and LKBDOH_03825 and LKBDOH_03826). Rhea 28045, 28043; KEGG R00209; MetaNetX MNXR102425, MNXR188625.
- ATP + H2O + Pyruvate → AMP + 2 H+ + Phosphoenolpyruvate + Phosphate in the cytosol. Phosphoenolpyruvate synthase (EC 2.7.9.2, 2.7.1.40), encoded by LKBDOH_01087 or LKBDOH_01720 or LKBDOH_03072. Rhea 11366, 11364; KEGG R00199; MetaNetX MNXR103140.
- D-Glucose 1-phosphate + H2O → D-Glucose + Phosphate in the cytosol. Glucose-1-phosphatase (EC 3.1.3.2, 3.1.3.10), encoded by LKBDOH_01540. Rhea 19936, 19933; KEGG R00304; MetaNetX MNXR153676, MNXR99844.
- ATP + D-Glucose → ADP + D-Glucose 6-phosphate + H+ in the cytosol. Hexokinase (D-glucose:ATP) (EC 2.7.1.4, 2.7.1.59, 2.7.1.2, 2.7.1.55, 2.7.1.1, 2.7.1.60), encoded by LKBDOH_00484 or LKBDOH_01725. Rhea 17825, 17827; KEGG R00299; MetaNetX MNXR100612, MNXR198694.
- D-Glucose 6-phosphate + H2O → D-Glucose + Phosphate in the cytosol. Glucose-6-phosphate phosphatase (EC 3.1.3.58, 3.1.3.9, 3.1.3.25, 3.1.3.2), encoded by LKBDOH_00365 or LKBDOH_01212. Rhea 16689, 16690; KEGG R00303; MetaNetX MNXR198838, MNXR99912.
- D-Glucose (glc__bD_c) ⇌ D-Glucose (glc__D_c) in the cytosol. Aldose 1-epimerase (glucose), encoded by LKBDOH_04470.
- D-Glucose 6-phosphate ⇌ D-Fructose 6-phosphate in the cytosol. Glucose-6-phosphate isomerase (EC 5.3.1.9), encoded by LKBDOH_02684. KEGG R00771; MetaNetX MNXR197738, MNXR102535.
- ATP + D-Fructose 6-phosphate → ADP + D-Fructose 1,6-bisphosphate + H+ in the cytosol. Phosphofructokinase (EC 2.7.1.105, 2.7.1.11), encoded by LKBDOH_00094. Rhea 16112, 16109; KEGG R04779, R00756; MetaNetX MNXR102507, MNXR145952.
- D-Fructose 1,6-bisphosphate ⇌ Dihydroxyacetone phosphate + Glyceraldehyde 3-phosphate in the cytosol. Fructose-bisphosphate aldolase (EC 4.1.2.40, 4.1.2.13), encoded by LKBDOH_01291 or LKBDOH_01557. Rhea 14730, 14729; KEGG R01070, R01068; MetaNetX MNXR153517, MNXR99459.
- Dihydroxyacetone phosphate ⇌ Glyceraldehyde 3-phosphate in the cytosol. Triose-phosphate isomerase (EC 5.3.1.1), encoded by LKBDOH_02977. Rhea 18586, 18588; KEGG R01015; MetaNetX MNXR146573, MNXR104918.
- Glyceraldehyde 3-phosphate + NAD+ + Phosphate ⇌ 3-Phospho-D-glyceroyl phosphate + H+ + NADH in the cytosol. Glyceraldehyde-3-phosphate dehydrogenase (EC 1.2.1.13, 1.2.1.12, 1.2.1.59), encoded by LKBDOH_02979. Rhea 10303, 10300; KEGG R01061; MetaNetX MNXR191943, MNXR144947.
- 3-Phospho-D-glyceroyl phosphate + H+ + NADPH → Glyceraldehyde 3-phosphate + NADP+ + Phosphate in the cytosol. Glyceraldehyde-3-phosphate dehydrogenase (NAD(P)+) (phosphorylating) (EC 1.2.1.13, 1.2.1.59, 1.2.1.12), encoded by LKBDOH_00115. Rhea 10299, 10297; KEGG R01063; MetaNetX MNXR100041, MNXR191945.
- 3-Phospho-D-glycerate + ATP ⇌ 3-Phospho-D-glyceroyl phosphate + ADP in the cytosol. Phosphoglycerate kinase (EC 2.7.2.10, 2.7.2.3), encoded by LKBDOH_02978. Rhea 14802, 14804; KEGG R01512; MetaNetX MNXR102538, MNXR191159.
- D-Fructose 1,6-bisphosphate + H2O → D-Fructose 6-phosphate + Phosphate in the cytosol. Fructose-bisphosphatase (EC 3.1.3.11), encoded by LKBDOH_01288 or LKBDOH_01540 or LKBDOH_01590. Rhea 11065, 11064; KEGG R04780, R00762; MetaNetX MNXR147046, MNXR99465.
- Dihydrolipolprotein H2S2X + NAD+ → H+ + Lipoylprotein S2X + NADH in the cytosol. Glycine-cleavage complex (EC 1.8.1.4), encoded by LKBDOH_00002 or LKBDOH_00514. KEGG R03815; MetaNetX MNXR100069, MNXR144969.
- ATP + D-Glucose 1-phosphate + H+ → ADPglucose + Diphosphate in the cytosol. Glucose-1-phosphate adenylyltransferase (EC 2.7.7.27), encoded by LKBDOH_04142. Rhea 12122, 12121; KEGG R00948; MetaNetX MNXR145051, MNXR145050.
- D-Glycerate 2-phosphate ⇌ 3-Phospho-D-glycerate in the cytosol. Phosphoglycerate mutase (EC 5.4.2.1, 5.4.2.12, 5.4.2.11), encoded by LKBDOH_02418 or LKBDOH_02976. Rhea 15904, 15902; KEGG R01518; MetaNetX MNXR102547.

Genes: LKBDOH_03342, LKBDOH_03354, LKBDOH_02975, LKBDOH_01291, LKBDOH_01557, LKBDOH_01288, LKBDOH_01540, LKBDOH_01590, LKBDOH_00365, LKBDOH_01212, LKBDOH_02979, LKBDOH_00115, LKBDOH_00002, LKBDOH_00514, LKBDOH_04142, LKBDOH_00484, LKBDOH_01725, LKBDOH_03669, LKBDOH_03823, LKBDOH_03824, LKBDOH_03825, LKBDOH_03826, LKBDOH_00094, LKBDOH_02684, LKBDOH_02978, LKBDOH_02418, LKBDOH_02976, LKBDOH_01087, LKBDOH_01720, LKBDOH_03072, LKBDOH_00095, LKBDOH_02343, LKBDOH_02977, LKBDOH_04470

Subsystem: Glycolysis / Gluconeogenesis